One subsystem of ecModel (SysBioChalmers/EnzymeConstrained_humanModels), a genome-scale metabolic model of Homo sapiens: 131 reactions and 60 genes.

- acetoacetate + H+ -> acetone + CO2 in the mitochondria. HMR_4464 (EC 4.1.1.4), no gene assigned.
- 2-oxobutyrate [mitochondria] + CoA [mitochondria] + NAD+ [mitochondria] + 4.8393e-07 prot_P09622 [extracellular] + 4.8393e-07 prot_P11182 [extracellular] + 4.8393e-07 prot_P12694 [extracellular] + 4.8393e-07 prot_P21953 [extracellular] -> CO2 [mitochondria] + NADH [mitochondria] + propanoyl-CoA [mitochondria]. (No1), encoded by BCKDHB and DLD and DBT and BCKDHA.
- FAD + propanoyl-CoA -> pmet_HMR_3212 in the mitochondria. (arm), encoded by ACAD10 or ACADM or ACADS or ACAD8 or ACAD9 or ACADSB or ACAD11.
- pmet_HMR_3212 [mitochondria] + 2.8637e-08 prot_Q6JQN1 [extracellular] -> acrylyl-CoA [mitochondria] + FADH2 [mitochondria]. (No1), encoded by ACAD10.
- acrylyl-CoA + FADH2 -> pmet_HMR_3212_REV in the mitochondria. (reversible) (arm), encoded by ACAD10 or ACADM or ACADS or ACAD8 or ACAD9 or ACADSB or ACAD11.
- 2.8637e-08 prot_Q6JQN1 [extracellular] + pmet_HMR_3212_REV [mitochondria] -> FAD [mitochondria] + propanoyl-CoA [mitochondria]. (reversible) (No1), encoded by ACAD10.
- AMP + PPi + propanoyl-CoA -> pmet_HMR_3797 in the mitochondria. (arm), encoded by ACSS3 or ACSS2 or ACSS1.
- 2.9551e-08 prot_Q9H6R3 [extracellular] + pmet_HMR_3797 [mitochondria] -> ATP [mitochondria] + CoA [mitochondria] + propanoate [mitochondria]. (No1), encoded by ACSS3.
- ATP + H+ + propanoate -> pmet_HMR_4460 in the mitochondria. (arm), encoded by ACSS3 or ACSS2 or ACSS1.
- 2.7612e-06 prot_Q9H6R3 [extracellular] + pmet_HMR_4460 [mitochondria] -> PPi [mitochondria] + propinol adenylate [mitochondria]. (No1), encoded by ACSS3.
- PPi + propinol adenylate -> pmet_HMR_4460_REV in the mitochondria. (reversible) (arm), encoded by ACSS3 or ACSS2 or ACSS1.
- 2.9551e-08 prot_Q9H6R3 [extracellular] + pmet_HMR_4460_REV [mitochondria] -> ATP [mitochondria] + H+ [mitochondria] + propanoate [mitochondria]. (reversible) (No1), encoded by ACSS3.
- ATP + CoA + propanoate -> pmet_HMR_3797_REV in the mitochondria. (reversible) (arm), encoded by ACSS3 or ACSS2 or ACSS1.
- 1.917e-06 prot_Q9H6R3 [extracellular] + pmet_HMR_3797_REV [mitochondria] -> AMP [mitochondria] + PPi [mitochondria] + propanoyl-CoA [mitochondria]. (reversible) (No1), encoded by ACSS3.
- 2 propanoyl-CoA [mitochondria] + 3.0864e-07 prot_P24752 [extracellular] -> CoA [mitochondria] + 2-Methyl-3-Oxo-Valeryl Coenzyme A [mitochondria]. Formation of 2-Methyl-3-Oxo-Valeryl Coa (No1), encoded by ACAT1.
- H2O + 2-Methyl-3-Oxo-Valeryl Coenzyme A -> CoA + H+ + 2-Methyl-3-Oxo-Valerate in the mitochondria. Formation of 2-Methyl-3-Oxo-Valerate, no gene assigned.
- CoA [mitochondria] + 2-Methyl-3-Oxo-Valeryl Coenzyme A [mitochondria] + 9.4162e-06 prot_P24752 [extracellular] -> 2 propanoyl-CoA [mitochondria]. Formation of 2-Methyl-3-Oxo-Valeryl Coa (reversible) (No1), encoded by ACAT1.
- 1.917e-06 prot_Q9NR19 [extracellular] + pmet_HMR_3797_REV [mitochondria] -> AMP [mitochondria] + PPi [mitochondria] + propanoyl-CoA [mitochondria]. (reversible) (No2), encoded by ACSS2.
- 1.917e-06 prot_Q9NUB1 [extracellular] + pmet_HMR_3797_REV [mitochondria] -> AMP [mitochondria] + PPi [mitochondria] + propanoyl-CoA [mitochondria]. (reversible) (No3), encoded by ACSS1.
- 2.9551e-08 prot_Q9NR19 [extracellular] + pmet_HMR_4460_REV [mitochondria] -> ATP [mitochondria] + H+ [mitochondria] + propanoate [mitochondria]. (reversible) (No2), encoded by ACSS2.
- 2.9551e-08 prot_Q9NUB1 [extracellular] + pmet_HMR_4460_REV [mitochondria] -> ATP [mitochondria] + H+ [mitochondria] + propanoate [mitochondria]. (reversible) (No3), encoded by ACSS1.
- 2.7612e-06 prot_Q9NR19 [extracellular] + pmet_HMR_4460 [mitochondria] -> PPi [mitochondria] + propinol adenylate [mitochondria]. (No2), encoded by ACSS2.
- 2.7612e-06 prot_Q9NUB1 [extracellular] + pmet_HMR_4460 [mitochondria] -> PPi [mitochondria] + propinol adenylate [mitochondria]. (No3), encoded by ACSS1.
- 2.9551e-08 prot_Q9NR19 [extracellular] + pmet_HMR_3797 [mitochondria] -> ATP [mitochondria] + CoA [mitochondria] + propanoate [mitochondria]. (No2), encoded by ACSS2.
- 2.9551e-08 prot_Q9NUB1 [extracellular] + pmet_HMR_3797 [mitochondria] -> ATP [mitochondria] + CoA [mitochondria] + propanoate [mitochondria]. (No3), encoded by ACSS1.
- 1.4468e-05 prot_P11310 [extracellular] + pmet_HMR_3212_REV [mitochondria] -> FAD [mitochondria] + propanoyl-CoA [mitochondria]. (reversible) (No2), encoded by ACADM.
- 6.825e-06 prot_P16219 [extracellular] + pmet_HMR_3212_REV [mitochondria] -> FAD [mitochondria] + propanoyl-CoA [mitochondria]. (reversible) (No3), encoded by ACADS.
- 2.8637e-08 prot_Q9UKU7 [extracellular] + pmet_HMR_3212_REV [mitochondria] -> FAD [mitochondria] + propanoyl-CoA [mitochondria]. (reversible) (No4), encoded by ACAD8.
- 2.8637e-08 prot_Q9H845 [extracellular] + pmet_HMR_3212_REV [mitochondria] -> FAD [mitochondria] + propanoyl-CoA [mitochondria]. (reversible) (No5), encoded by ACAD9.
- 6.825e-06 prot_P45954 [extracellular] + pmet_HMR_3212_REV [mitochondria] -> FAD [mitochondria] + propanoyl-CoA [mitochondria]. (reversible) (No6), encoded by ACADSB.
- 2.8637e-08 prot_Q709F0 [extracellular] + pmet_HMR_3212_REV [mitochondria] -> FAD [mitochondria] + propanoyl-CoA [mitochondria]. (reversible) (No7), encoded by ACAD11.
- pmet_HMR_3212 [mitochondria] + 1.4468e-05 prot_P11310 [extracellular] -> acrylyl-CoA [mitochondria] + FADH2 [mitochondria]. (No2), encoded by ACADM.
- pmet_HMR_3212 [mitochondria] + 6.825e-06 prot_P16219 [extracellular] -> acrylyl-CoA [mitochondria] + FADH2 [mitochondria]. (No3), encoded by ACADS.
- pmet_HMR_3212 [mitochondria] + 2.8637e-08 prot_Q9UKU7 [extracellular] -> acrylyl-CoA [mitochondria] + FADH2 [mitochondria]. (No4), encoded by ACAD8.
- pmet_HMR_3212 [mitochondria] + 2.8637e-08 prot_Q9H845 [extracellular] -> acrylyl-CoA [mitochondria] + FADH2 [mitochondria]. (No5), encoded by ACAD9.
- pmet_HMR_3212 [mitochondria] + 6.825e-06 prot_P45954 [extracellular] -> acrylyl-CoA [mitochondria] + FADH2 [mitochondria]. (No6), encoded by ACADSB.
- pmet_HMR_3212 [mitochondria] + 2.8637e-08 prot_Q709F0 [extracellular] -> acrylyl-CoA [mitochondria] + FADH2 [mitochondria]. (No7), encoded by ACAD11.
- H+ [cytosol] + malonyl-CoA [cytosol] + 2.0576e-06 prot_O95822 [extracellular] -> acetyl-CoA [cytosol] + CO2 [cytosol]. (No1), encoded by MLYCD.
- H+ [peroxisome] + malonyl-CoA [peroxisome] + 2.0576e-06 prot_O95822 [extracellular] -> acetyl-CoA [peroxisome] + CO2 [peroxisome]. (No1), encoded by MLYCD.
- H2O + OAA + propanoyl-CoA -> 2-methylcitrate + CoA + H+ in the cytosol. HMR_8078, no gene assigned.
- 2 H+ + malonyl-CoA + NADPH -> H2O + NADP+ + 3-oxopropionyl-CoA in the mitochondria. 3-Oxopropionyl Coenzyme A:NAD+ Oxidoreductase, no gene assigned.
- H2O + NADP+ + 3-oxopropionyl-CoA -> 2 H+ + malonyl-CoA + NADPH in the mitochondria. (reversible), no gene assigned.
- H+ [mitochondria] + malonyl-CoA [mitochondria] + 2.0576e-06 prot_O95822 [extracellular] -> acetyl-CoA [mitochondria] + CO2 [mitochondria]. (No1), encoded by MLYCD.
- H+ + NADPH + 3-oxopropionyl-CoA -> pmet_HMR_9804_REV in the mitochondria. (reversible) (arm), encoded by HSD17B14 or HSD3B7 or DHRS2 or HTATIP2 or ENSG00000112474 or RDH10 or MDH1B or RDH12 or CBR4 or CTBP1 or RDH13 or BDH2 or HSD11B1L or SDR9C7 or SDR16C5 or HSD11B2 or SDR42E2 or SDR42E1 or WWOX or AKR1C1 or ADH5 or AKR1B10 or HSD17B11 or AKR1C4 or HSD17B8 or ENSG00000225312 or AKR1B15 or ENSG00000228357 or ENSG00000228712 or ENSG00000232357 or RDH14 or ENSG00000273944 or ENSG00000274418 or ENSG00000274504 or ENSG00000275474 or ENSG00000276341 or ENSG00000276684 or ENSG00000276826 or ENSG00000278149 or ENSG00000278284 or ENSG00000284349.
- 1.5518e-06 prot_Q9BPX1 [extracellular] + pmet_HMR_9804_REV [mitochondria] -> 3-hydroxypropionyl-CoA [mitochondria] + NADP+ [mitochondria]. (reversible) (No1), encoded by HSD17B14.
- 3-hydroxypropionyl-CoA [mitochondria] + H2O [mitochondria] + 9.838e-07 prot_Q6NVY1 [extracellular] -> CoA [mitochondria] + H+ [mitochondria] + hydracrylate [mitochondria]. (No1), encoded by HIBCH.
- hydracrylate [mitochondria] + NAD+ [mitochondria] + 7.8006e-07 prot_Q15392 [extracellular] -> 3-oxopropanoate [mitochondria] + H+ [mitochondria] + NADH [mitochondria]. (No1), encoded by DHCR24.
- 3-oxopropanoate [mitochondria] + CoA [mitochondria] + NAD+ [mitochondria] + 2.2046e-05 prot_Q02252 [extracellular] -> acetyl-CoA [mitochondria] + CO2 [mitochondria] + NADH [mitochondria]. (No1), encoded by ALDH6A1.
- 3-hydroxypropionyl-CoA + NADP+ -> pmet_HMR_9804 in the mitochondria. (arm), encoded by HSD17B14 or HSD3B7 or DHRS2 or HTATIP2 or ENSG00000112474 or RDH10 or MDH1B or RDH12 or CBR4 or CTBP1 or RDH13 or BDH2 or HSD11B1L or SDR9C7 or SDR16C5 or HSD11B2 or SDR42E2 or SDR42E1 or WWOX or AKR1C1 or ADH5 or AKR1B10 or HSD17B11 or AKR1C4 or HSD17B8 or ENSG00000225312 or AKR1B15 or ENSG00000228357 or ENSG00000228712 or ENSG00000232357 or RDH14 or ENSG00000273944 or ENSG00000274418 or ENSG00000274504 or ENSG00000275474 or ENSG00000276341 or ENSG00000276684 or ENSG00000276826 or ENSG00000278149 or ENSG00000278284 or ENSG00000284349.
- pmet_HMR_9804 [mitochondria] + 1.1067e-06 prot_Q9BPX1 [extracellular] -> H+ [mitochondria] + NADPH [mitochondria] + 3-oxopropionyl-CoA [mitochondria]. (No1), encoded by HSD17B14.
- pmet_HMR_9804 [mitochondria] + 0.0015753 prot_Q9H2F3 [extracellular] -> H+ [mitochondria] + NADPH [mitochondria] + 3-oxopropionyl-CoA [mitochondria]. (No2), encoded by HSD3B7.
- pmet_HMR_9804 [mitochondria] + 1.1067e-06 prot_Q13268 [extracellular] -> H+ [mitochondria] + NADPH [mitochondria] + 3-oxopropionyl-CoA [mitochondria]. (No3), encoded by DHRS2.
- pmet_HMR_9804 [mitochondria] + 1.1067e-06 prot_Q9BUP3 [extracellular] -> H+ [mitochondria] + NADPH [mitochondria] + 3-oxopropionyl-CoA [mitochondria]. (No4), encoded by HTATIP2.
- pmet_HMR_9804 [mitochondria] + 4.7893e-05 prot_Q92506 [extracellular] -> H+ [mitochondria] + NADPH [mitochondria] + 3-oxopropionyl-CoA [mitochondria]. (No5), encoded by ENSG00000112474.
- pmet_HMR_9804 [mitochondria] + 0.15432 prot_Q8IZV5 [extracellular] -> H+ [mitochondria] + NADPH [mitochondria] + 3-oxopropionyl-CoA [mitochondria]. (No6), encoded by RDH10.
- pmet_HMR_9804 [mitochondria] + 1.1067e-06 prot_Q5I0G3 [extracellular] -> H+ [mitochondria] + NADPH [mitochondria] + 3-oxopropionyl-CoA [mitochondria]. (No7), encoded by MDH1B.
- pmet_HMR_9804 [mitochondria] + 1.1067e-06 prot_Q96NR8 [extracellular] -> H+ [mitochondria] + NADPH [mitochondria] + 3-oxopropionyl-CoA [mitochondria]. (No8), encoded by RDH12.
- pmet_HMR_9804 [mitochondria] + 1.1067e-06 prot_Q8N4T8 [extracellular] -> H+ [mitochondria] + NADPH [mitochondria] + 3-oxopropionyl-CoA [mitochondria]. (No9), encoded by CBR4.
- pmet_HMR_9804 [mitochondria] + 1.1067e-06 prot_Q13363 [extracellular] -> H+ [mitochondria] + NADPH [mitochondria] + 3-oxopropionyl-CoA [mitochondria]. (No10), encoded by CTBP1.
- pmet_HMR_9804 [mitochondria] + 1.1067e-06 prot_Q8NBN7 [extracellular] -> H+ [mitochondria] + NADPH [mitochondria] + 3-oxopropionyl-CoA [mitochondria]. (No11), encoded by RDH13.
- pmet_HMR_9804 [mitochondria] + 0.00054825 prot_Q9BUT1 [extracellular] -> H+ [mitochondria] + NADPH [mitochondria] + 3-oxopropionyl-CoA [mitochondria]. (No12), encoded by BDH2.
- pmet_HMR_9804 [mitochondria] + 1.1067e-06 prot_Q7Z5J1 [extracellular] -> H+ [mitochondria] + NADPH [mitochondria] + 3-oxopropionyl-CoA [mitochondria]. (No13), encoded by HSD11B1L.
- pmet_HMR_9804 [mitochondria] + 1.1067e-06 prot_Q8NEX9 [extracellular] -> H+ [mitochondria] + NADPH [mitochondria] + 3-oxopropionyl-CoA [mitochondria]. (No14), encoded by SDR9C7.
- pmet_HMR_9804 [mitochondria] + 0.013889 prot_Q8N3Y7 [extracellular] -> H+ [mitochondria] + NADPH [mitochondria] + 3-oxopropionyl-CoA [mitochondria]. (No15), encoded by SDR16C5.
- pmet_HMR_9804 [mitochondria] + 1.1067e-06 prot_P80365 [extracellular] -> H+ [mitochondria] + NADPH [mitochondria] + 3-oxopropionyl-CoA [mitochondria]. (No16), encoded by HSD11B2.
- pmet_HMR_9804 [mitochondria] + 1.1067e-06 prot_A6NKP2 [extracellular] -> H+ [mitochondria] + NADPH [mitochondria] + 3-oxopropionyl-CoA [mitochondria]. (No17), encoded by SDR42E2.
- pmet_HMR_9804 [mitochondria] + 1.1067e-06 prot_Q8WUS8 [extracellular] -> H+ [mitochondria] + NADPH [mitochondria] + 3-oxopropionyl-CoA [mitochondria]. (No18), encoded by SDR42E1.
- pmet_HMR_9804 [mitochondria] + 1.1067e-06 prot_Q9NZC7 [extracellular] -> H+ [mitochondria] + NADPH [mitochondria] + 3-oxopropionyl-CoA [mitochondria]. (No19), encoded by WWOX.
- pmet_HMR_9804 [mitochondria] + 0.00018275 prot_Q04828 [extracellular] -> H+ [mitochondria] + NADPH [mitochondria] + 3-oxopropionyl-CoA [mitochondria]. (No20), encoded by AKR1C1.
- 9.812e-07 prot_P11766 [extracellular] + pmet_HMR_9804 [mitochondria] -> H+ [mitochondria] + NADPH [mitochondria] + 3-oxopropionyl-CoA [mitochondria]. (No21), encoded by ADH5.
- 1.1067e-06 prot_O60218 [extracellular] + pmet_HMR_9804 [mitochondria] -> H+ [mitochondria] + NADPH [mitochondria] + 3-oxopropionyl-CoA [mitochondria]. (No22), encoded by AKR1B10.
- pmet_HMR_9804 [mitochondria] + 4.7893e-05 prot_Q8NBQ5 [extracellular] -> H+ [mitochondria] + NADPH [mitochondria] + 3-oxopropionyl-CoA [mitochondria]. (No23), encoded by HSD17B11.
- pmet_HMR_9804 [mitochondria] + 1.1067e-06 prot_P17516 [extracellular] -> H+ [mitochondria] + NADPH [mitochondria] + 3-oxopropionyl-CoA [mitochondria]. (No24), encoded by AKR1C4.
- pmet_HMR_9804 [mitochondria] + 4.7893e-05 prot_C9JRZ8 [extracellular] -> H+ [mitochondria] + NADPH [mitochondria] + 3-oxopropionyl-CoA [mitochondria]. (No25), encoded by HSD17B8.
- pmet_HMR_9804 [mitochondria] + 1.1067e-06 prot_Q9HBH5 [extracellular] -> H+ [mitochondria] + NADPH [mitochondria] + 3-oxopropionyl-CoA [mitochondria]. (No26), encoded by ENSG00000225312.
- 0.0015753 prot_Q9H2F3 [extracellular] + pmet_HMR_9804_REV [mitochondria] -> 3-hydroxypropionyl-CoA [mitochondria] + NADP+ [mitochondria]. (reversible) (No2), encoded by HSD3B7.
- 1.5518e-06 prot_Q13268 [extracellular] + pmet_HMR_9804_REV [mitochondria] -> 3-hydroxypropionyl-CoA [mitochondria] + NADP+ [mitochondria]. (reversible) (No3), encoded by DHRS2.
- 1.5518e-06 prot_Q9BUP3 [extracellular] + pmet_HMR_9804_REV [mitochondria] -> 3-hydroxypropionyl-CoA [mitochondria] + NADP+ [mitochondria]. (reversible) (No4), encoded by HTATIP2.
- 4.7893e-05 prot_Q92506 [extracellular] + pmet_HMR_9804_REV [mitochondria] -> 3-hydroxypropionyl-CoA [mitochondria] + NADP+ [mitochondria]. (reversible) (No5), encoded by ENSG00000112474.
- 0.50505 prot_Q8IZV5 [extracellular] + pmet_HMR_9804_REV [mitochondria] -> 3-hydroxypropionyl-CoA [mitochondria] + NADP+ [mitochondria]. (reversible) (No6), encoded by RDH10.
- 1.5518e-06 prot_Q5I0G3 [extracellular] + pmet_HMR_9804_REV [mitochondria] -> 3-hydroxypropionyl-CoA [mitochondria] + NADP+ [mitochondria]. (reversible) (No7), encoded by MDH1B.
- 1.5518e-06 prot_Q96NR8 [extracellular] + pmet_HMR_9804_REV [mitochondria] -> 3-hydroxypropionyl-CoA [mitochondria] + NADP+ [mitochondria]. (reversible) (No8), encoded by RDH12.
- 1.5518e-06 prot_Q8N4T8 [extracellular] + pmet_HMR_9804_REV [mitochondria] -> 3-hydroxypropionyl-CoA [mitochondria] + NADP+ [mitochondria]. (reversible) (No9), encoded by CBR4.
- 1.5518e-06 prot_Q13363 [extracellular] + pmet_HMR_9804_REV [mitochondria] -> 3-hydroxypropionyl-CoA [mitochondria] + NADP+ [mitochondria]. (reversible) (No10), encoded by CTBP1.
- 1.5518e-06 prot_Q8NBN7 [extracellular] + pmet_HMR_9804_REV [mitochondria] -> 3-hydroxypropionyl-CoA [mitochondria] + NADP+ [mitochondria]. (reversible) (No11), encoded by RDH13.
- 0.00054825 prot_Q9BUT1 [extracellular] + pmet_HMR_9804_REV [mitochondria] -> 3-hydroxypropionyl-CoA [mitochondria] + NADP+ [mitochondria]. (reversible) (No12), encoded by BDH2.
- 1.5518e-06 prot_Q7Z5J1 [extracellular] + pmet_HMR_9804_REV [mitochondria] -> 3-hydroxypropionyl-CoA [mitochondria] + NADP+ [mitochondria]. (reversible) (No13), encoded by HSD11B1L.
- 1.5518e-06 prot_Q8NEX9 [extracellular] + pmet_HMR_9804_REV [mitochondria] -> 3-hydroxypropionyl-CoA [mitochondria] + NADP+ [mitochondria]. (reversible) (No14), encoded by SDR9C7.
- 0.013889 prot_Q8N3Y7 [extracellular] + pmet_HMR_9804_REV [mitochondria] -> 3-hydroxypropionyl-CoA [mitochondria] + NADP+ [mitochondria]. (reversible) (No15), encoded by SDR16C5.
- 1.5518e-06 prot_P80365 [extracellular] + pmet_HMR_9804_REV [mitochondria] -> 3-hydroxypropionyl-CoA [mitochondria] + NADP+ [mitochondria]. (reversible) (No16), encoded by HSD11B2.
- 1.5518e-06 prot_A6NKP2 [extracellular] + pmet_HMR_9804_REV [mitochondria] -> 3-hydroxypropionyl-CoA [mitochondria] + NADP+ [mitochondria]. (reversible) (No17), encoded by SDR42E2.
- 1.5518e-06 prot_Q8WUS8 [extracellular] + pmet_HMR_9804_REV [mitochondria] -> 3-hydroxypropionyl-CoA [mitochondria] + NADP+ [mitochondria]. (reversible) (No18), encoded by SDR42E1.
- 1.5518e-06 prot_Q9NZC7 [extracellular] + pmet_HMR_9804_REV [mitochondria] -> 3-hydroxypropionyl-CoA [mitochondria] + NADP+ [mitochondria]. (reversible) (No19), encoded by WWOX.
- 0.00019425 prot_Q04828 [extracellular] + pmet_HMR_9804_REV [mitochondria] -> 3-hydroxypropionyl-CoA [mitochondria] + NADP+ [mitochondria]. (reversible) (No20), encoded by AKR1C1.
- 5.7774e-08 prot_P11766 [extracellular] + pmet_HMR_9804_REV [mitochondria] -> 3-hydroxypropionyl-CoA [mitochondria] + NADP+ [mitochondria]. (reversible) (No21), encoded by ADH5.
- 1.5518e-06 prot_O60218 [extracellular] + pmet_HMR_9804_REV [mitochondria] -> 3-hydroxypropionyl-CoA [mitochondria] + NADP+ [mitochondria]. (reversible) (No22), encoded by AKR1B10.
- 4.7893e-05 prot_Q8NBQ5 [extracellular] + pmet_HMR_9804_REV [mitochondria] -> 3-hydroxypropionyl-CoA [mitochondria] + NADP+ [mitochondria]. (reversible) (No23), encoded by HSD17B11.
- 0.0036075 prot_P17516 [extracellular] + pmet_HMR_9804_REV [mitochondria] -> 3-hydroxypropionyl-CoA [mitochondria] + NADP+ [mitochondria]. (reversible) (No24), encoded by AKR1C4.
- 4.7893e-05 prot_C9JRZ8 [extracellular] + pmet_HMR_9804_REV [mitochondria] -> 3-hydroxypropionyl-CoA [mitochondria] + NADP+ [mitochondria]. (reversible) (No25), encoded by HSD17B8.
- 1.5518e-06 prot_Q9HBH5 [extracellular] + pmet_HMR_9804_REV [mitochondria] -> 3-hydroxypropionyl-CoA [mitochondria] + NADP+ [mitochondria]. (reversible) (No26), encoded by ENSG00000225312.
- NAD+ + hydracrylate -> H+ + NADH + 3-oxopropanoate in the cytosol. 3-Hydroxypropionate Dehydrogenase (EC 1.1.1.59), no gene assigned.
- H+ + NADH + 3-oxopropanoate -> NAD+ + hydracrylate in the cytosol. 3-Hydroxypropionate Dehydrogenase (reversible) (EC 1.1.1.59), no gene assigned.
- H2O + (Z)-But-2-Ene-1,2,3-Tricarboxylate -> (2S,3R)-3-Hydroxybutane-1,2,3-Tricarboxylate in the cytosol. 2-Methylisocitrate Dehydratase (EC 4.2.1.99), no gene assigned.
- (2S,3R)-3-Hydroxybutane-1,2,3-Tricarboxylate -> H2O + (Z)-But-2-Ene-1,2,3-Tricarboxylate in the cytosol. 2-Methylisocitrate Dehydratase (reversible) (EC 4.2.1.99), no gene assigned.
- H+ + NADH + 2-Methyl-3-Oxo-Valerate -> NAD+ + 2-Methyl-3-Hydroxy-Valerate in the cytosol. Formation of 2-Methyl-3-Hydroxy-Valerate, no gene assigned.
- NAD+ + 2-Methyl-3-Hydroxy-Valerate -> H+ + NADH + 2-Methyl-3-Oxo-Valerate in the cytosol. Formation of 2-Methyl-3-Hydroxy-Valerate (reversible), no gene assigned.
- AMP + PPi + propanoyl-CoA -> pmet_HMR_0153 in the cytosol. (arm), encoded by ACSS3 or ACSS2 or ACSS1.
- 2.9551e-08 prot_Q9H6R3 [extracellular] + pmet_HMR_0153 [cytosol] -> ATP [cytosol] + CoA [cytosol] + propanoate [cytosol]. (No1), encoded by ACSS3.
- ATP + H+ + propanoate -> pmet_HMR_4459 in the cytosol. (arm), encoded by ACSS3 or ACSS2 or ACSS1.
- 2.7612e-06 prot_Q9H6R3 [extracellular] + pmet_HMR_4459 [cytosol] -> PPi [cytosol] + propinol adenylate [cytosol]. (No1), encoded by ACSS3.
- CoA + propinol adenylate -> pmet_HMR_4331_REV in the cytosol. (reversible) (arm), encoded by ACSS3 or ACSS2 or ACSS1.
- 1.917e-06 prot_Q9H6R3 [extracellular] + pmet_HMR_4331_REV [cytosol] -> AMP [cytosol] + H+ [cytosol] + propanoyl-CoA [cytosol]. (reversible) (No1), encoded by ACSS3.
- AMP + H+ + propanoyl-CoA -> pmet_HMR_4331 in the cytosol. (arm), encoded by ACSS3 or ACSS2 or ACSS1.
- 2.9551e-08 prot_Q9H6R3 [extracellular] + pmet_HMR_4331 [cytosol] -> CoA [cytosol] + propinol adenylate [cytosol]. (No1), encoded by ACSS3.
- PPi + propinol adenylate -> pmet_HMR_4459_REV in the cytosol. (reversible) (arm), encoded by ACSS3 or ACSS2 or ACSS1.
- 2.9551e-08 prot_Q9H6R3 [extracellular] + pmet_HMR_4459_REV [cytosol] -> ATP [cytosol] + H+ [cytosol] + propanoate [cytosol]. (reversible) (No1), encoded by ACSS3.
- ATP [cytosol] + CoA [cytosol] + propanoate [cytosol] + 1.917e-06 prot_Q9NR19 [extracellular] -> ADP [cytosol] + Pi [cytosol] + propanoyl-CoA [cytosol]. Acetate Coenzyme A Ligase (ADP-Forming) (No1), encoded by ACSS2.
- ATP + CoA + propanoate -> pmet_HMR_0153_REV in the cytosol. (reversible) (arm), encoded by ACSS3 or ACSS2 or ACSS1.
- 1.917e-06 prot_Q9H6R3 [extracellular] + pmet_HMR_0153_REV [cytosol] -> AMP [cytosol] + PPi [cytosol] + propanoyl-CoA [cytosol]. (reversible) (No1), encoded by ACSS3.
- 1.917e-06 prot_Q9NR19 [extracellular] + pmet_HMR_0153_REV [cytosol] -> AMP [cytosol] + PPi [cytosol] + propanoyl-CoA [cytosol]. (reversible) (No2), encoded by ACSS2.
- 1.917e-06 prot_Q9NUB1 [extracellular] + pmet_HMR_0153_REV [cytosol] -> AMP [cytosol] + PPi [cytosol] + propanoyl-CoA [cytosol]. (reversible) (No3), encoded by ACSS1.
- 2.9551e-08 prot_Q9NR19 [extracellular] + pmet_HMR_4459_REV [cytosol] -> ATP [cytosol] + H+ [cytosol] + propanoate [cytosol]. (reversible) (No2), encoded by ACSS2.
- 2.9551e-08 prot_Q9NUB1 [extracellular] + pmet_HMR_4459_REV [cytosol] -> ATP [cytosol] + H+ [cytosol] + propanoate [cytosol]. (reversible) (No3), encoded by ACSS1.
- 2.9551e-08 prot_Q9NR19 [extracellular] + pmet_HMR_4331 [cytosol] -> CoA [cytosol] + propinol adenylate [cytosol]. (No2), encoded by ACSS2.
- 2.9551e-08 prot_Q9NUB1 [extracellular] + pmet_HMR_4331 [cytosol] -> CoA [cytosol] + propinol adenylate [cytosol]. (No3), encoded by ACSS1.
- 1.917e-06 prot_Q9NR19 [extracellular] + pmet_HMR_4331_REV [cytosol] -> AMP [cytosol] + H+ [cytosol] + propanoyl-CoA [cytosol]. (reversible) (No2), encoded by ACSS2.
- 1.917e-06 prot_Q9NUB1 [extracellular] + pmet_HMR_4331_REV [cytosol] -> AMP [cytosol] + H+ [cytosol] + propanoyl-CoA [cytosol]. (reversible) (No3), encoded by ACSS1.
- 2.7612e-06 prot_Q9NR19 [extracellular] + pmet_HMR_4459 [cytosol] -> PPi [cytosol] + propinol adenylate [cytosol]. (No2), encoded by ACSS2.
- 2.7612e-06 prot_Q9NUB1 [extracellular] + pmet_HMR_4459 [cytosol] -> PPi [cytosol] + propinol adenylate [cytosol]. (No3), encoded by ACSS1.
- 2.9551e-08 prot_Q9NR19 [extracellular] + pmet_HMR_0153 [cytosol] -> ATP [cytosol] + CoA [cytosol] + propanoate [cytosol]. (No2), encoded by ACSS2.
- 2.9551e-08 prot_Q9NUB1 [extracellular] + pmet_HMR_0153 [cytosol] -> ATP [cytosol] + CoA [cytosol] + propanoate [cytosol]. (No3), encoded by ACSS1.

Genes: ACSS3, ACSS2, ACSS1, ACAD10, ACADM, ACADS, ACAD8, ACAD9, ACADSB, ACAD11, BCKDHB, DLD, DBT, BCKDHA, MLYCD, ALDH6A1, DHCR24, HIBCH, HSD17B14, HSD3B7, DHRS2, HTATIP2, ENSG00000112474, RDH10, MDH1B, RDH12, CBR4, CTBP1, RDH13, BDH2, HSD11B1L, SDR9C7, SDR16C5, HSD11B2, SDR42E2, SDR42E1, WWOX, AKR1C1, ADH5, AKR1B10, HSD17B11, AKR1C4, HSD17B8, ENSG00000225312, AKR1B15, ENSG00000228357, ENSG00000228712, ENSG00000232357, RDH14, ENSG00000273944, ENSG00000274418, ENSG00000274504, ENSG00000275474, ENSG00000276341, ENSG00000276684, ENSG00000276826, ENSG00000278149, ENSG00000278284, ENSG00000284349, ACAT1

Subsystem: Propanoate metabolism